One subsystem of Model Exported from COBRA Toolbox (emilpaulitz/PCM), a genome-scale metabolic model of an organism or community that the file does not name: 1530 reactions and 107 genes (part 54 of 60).

1386. photosystem II, EC 1.10.3.9
   2 H2O, water [chloroplast] + 4 H+, proton [chloroplast] + 4 Photon [chloroplast] + 2 Plastoquinone-9 [chloroplast] + 0.00847227 prot_G00279 [chloroplast] + 0.0043989 prot_G00287 [chloroplast] + 0.00585607 prot_G00307 [chloroplast] + 0.00411388 prot_G00566 [chloroplast] + 0.00354605 prot_G00567 [chloroplast] + 0.00863284 prot_G00585 [chloroplast] + 0.0105903 prot_G00714 [chloroplast] + 0.00334461 prot_G00915 [chloroplast] + 0.00747528 prot_G01159 [chloroplast] + 0.0118793 prot_G01641 [chloroplast] + 0.00340117 prot_G01676 [chloroplast] + 0.0266649 prot_G01705 [chloroplast] + 0.0170967 prot_G01706 [chloroplast] + 0.0114665 prot_G01724 [chloroplast] + 0.00342562 prot_P56779 [chloroplast] + 0.00150243 prot_P56781 [chloroplast] + 0.0025454 prot_P56782 [chloroplast] + 0.00239724 prot_P56790 [chloroplast] + 0.00163125 prot_P60129 [chloroplast] + 0.00139477 prot_P61839 [chloroplast] + 0.00161446 prot_P62095 [chloroplast] + 0.00152104 prot_P62100 [chloroplast] + 0.00138054 prot_P62109 [chloroplast] + 0.00172321 prot_P62113 [chloroplast] -> O2, oxygen [chloroplast] + 4 H+, proton [thylakoidLumen] + 2 Plastoquinol-9 [chloroplast]
   Genes: ATTaz_0_CG10050 and ATTaz_0_CG10310 and ATTaz_0_CG10360 and ATTaz_0_CG10860 and ATTaz_0_CG10990 and ATTaz_0_1G42060 and ATTaz_0_1G59500 and ATTaz_0_1G70150 and ATTaz_0_2G13910 and ATTaz_0_2G29660 and ATTaz_0_2G29860 and ATTaz_0_3G30370 and ATTaz_0_3G46400 and ATTaz_0_4G14310 and AtCg00070 and AtCg00080 and AtCg00220 and AtCg00300 and AtCg00550 and AtCg00560 and AtCg00570 and AtCg00580 and AtCg00690 and AtCg00700

1387. photosystem II, EC 1.10.3.9
   2 H2O, water [chloroplast] + 4 H+, proton [chloroplast] + 4 Photon [chloroplast] + 2 Plastoquinone-9 [chloroplast] + 0.00847227 prot_G00279 [chloroplast] + 0.0043989 prot_G00287 [chloroplast] + 0.00585607 prot_G00307 [chloroplast] + 0.00411388 prot_G00566 [chloroplast] + 0.00354605 prot_G00567 [chloroplast] + 0.00863284 prot_G00585 [chloroplast] + 0.00334461 prot_G00915 [chloroplast] + 0.00721216 prot_G01119 [chloroplast] + 0.0106272 prot_G01304 [chloroplast] + 0.0170967 prot_G01604 [chloroplast] + 0.00340117 prot_G01676 [chloroplast] + 0.00884852 prot_G01678 [chloroplast] + 0.0118793 prot_G01703 [chloroplast] + 0.0266649 prot_G01705 [chloroplast] + 0.00342562 prot_P56779 [chloroplast] + 0.00150243 prot_P56781 [chloroplast] + 0.0025454 prot_P56782 [chloroplast] + 0.00239724 prot_P56790 [chloroplast] + 0.00163125 prot_P60129 [chloroplast] + 0.00139477 prot_P61839 [chloroplast] + 0.00161446 prot_P62095 [chloroplast] + 0.00152104 prot_P62100 [chloroplast] + 0.00138054 prot_P62109 [chloroplast] + 0.00172321 prot_P62113 [chloroplast] -> O2, oxygen [chloroplast] + 4 H+, proton [thylakoidLumen] + 2 Plastoquinol-9 [chloroplast]
   Genes: ATTaz_0_CG10110 and ATTaz_0_CG10250 and ATTaz_0_CG10360 and ATTaz_0_CG10850 and ATTaz_0_CG10860 and ATTaz_0_1G42060 and ATTaz_0_1G59500 and ATTaz_0_1G70150 and ATTaz_0_2G13910 and ATTaz_0_2G29660 and ATTaz_0_2G29860 and ATTaz_0_3G30370 and ATTaz_0_4G28460 and ATTaz_0_5G64940 and AtCg00070 and AtCg00080 and AtCg00220 and AtCg00300 and AtCg00550 and AtCg00560 and AtCg00570 and AtCg00580 and AtCg00690 and AtCg00700

1388. photosystem II, EC 1.10.3.9
   2 H2O, water [chloroplast] + 4 H+, proton [chloroplast] + 4 Photon [chloroplast] + 2 Plastoquinone-9 [chloroplast] + 0.00847227 prot_G00279 [chloroplast] + 0.0043989 prot_G00287 [chloroplast] + 0.00585607 prot_G00307 [chloroplast] + 0.00411388 prot_G00566 [chloroplast] + 0.00354605 prot_G00567 [chloroplast] + 0.00863284 prot_G00585 [chloroplast] + 0.0105903 prot_G00714 [chloroplast] + 0.00334461 prot_G00915 [chloroplast] + 0.00747528 prot_G01159 [chloroplast] + 0.0170967 prot_G01604 [chloroplast] + 0.0118793 prot_G01641 [chloroplast] + 0.00340117 prot_G01683 [chloroplast] + 0.0266649 prot_G01705 [chloroplast] + 0.0114665 prot_G01724 [chloroplast] + 0.00342562 prot_P56779 [chloroplast] + 0.00150243 prot_P56781 [chloroplast] + 0.0025454 prot_P56782 [chloroplast] + 0.00239724 prot_P56790 [chloroplast] + 0.00163125 prot_P60129 [chloroplast] + 0.00139477 prot_P61839 [chloroplast] + 0.00161446 prot_P62095 [chloroplast] + 0.00152104 prot_P62100 [chloroplast] + 0.00138054 prot_P62109 [chloroplast] + 0.00172321 prot_P62113 [chloroplast] -> O2, oxygen [chloroplast] + 4 H+, proton [thylakoidLumen] + 2 Plastoquinol-9 [chloroplast]
   Genes: ATTaz_0_CG10050 and ATTaz_0_CG10310 and ATTaz_0_CG10360 and ATTaz_0_CG10850 and ATTaz_0_CG11000 and ATTaz_0_1G42060 and ATTaz_0_1G59500 and ATTaz_0_1G70150 and ATTaz_0_2G13910 and ATTaz_0_2G29660 and ATTaz_0_2G29860 and ATTaz_0_3G30370 and ATTaz_0_3G46400 and ATTaz_0_4G14310 and AtCg00070 and AtCg00080 and AtCg00220 and AtCg00300 and AtCg00550 and AtCg00560 and AtCg00570 and AtCg00580 and AtCg00690 and AtCg00700

1389. photosystem II, EC 1.10.3.9
   2 H2O, water [chloroplast] + 4 H+, proton [chloroplast] + 4 Photon [chloroplast] + 2 Plastoquinone-9 [chloroplast] + 0.00847227 prot_G00279 [chloroplast] + 0.0043989 prot_G00287 [chloroplast] + 0.00585607 prot_G00307 [chloroplast] + 0.00411388 prot_G00566 [chloroplast] + 0.00354605 prot_G00567 [chloroplast] + 0.00863284 prot_G00585 [chloroplast] + 0.0105903 prot_G00714 [chloroplast] + 0.00334461 prot_G00915 [chloroplast] + 0.00747528 prot_G01159 [chloroplast] + 0.00340117 prot_G01626 [chloroplast] + 0.011025 prot_G01648 [chloroplast] + 0.0266649 prot_G01705 [chloroplast] + 0.0170967 prot_G01706 [chloroplast] + 0.0114665 prot_G01724 [chloroplast] + 0.00342562 prot_P56779 [chloroplast] + 0.00150243 prot_P56781 [chloroplast] + 0.0025454 prot_P56782 [chloroplast] + 0.00239724 prot_P56790 [chloroplast] + 0.00163125 prot_P60129 [chloroplast] + 0.00139477 prot_P61839 [chloroplast] + 0.00161446 prot_P62095 [chloroplast] + 0.00152104 prot_P62100 [chloroplast] + 0.00138054 prot_P62109 [chloroplast] + 0.00172321 prot_P62113 [chloroplast] -> O2, oxygen [chloroplast] + 4 H+, proton [thylakoidLumen] + 2 Plastoquinol-9 [chloroplast]
   Genes: ATTaz_0_CG10190 and ATTaz_0_CG10310 and ATTaz_0_CG10360 and ATTaz_0_CG10710 and ATTaz_0_CG10990 and ATTaz_0_1G42060 and ATTaz_0_1G59500 and ATTaz_0_1G70150 and ATTaz_0_2G13910 and ATTaz_0_2G29660 and ATTaz_0_2G29860 and ATTaz_0_3G30370 and ATTaz_0_3G46400 and ATTaz_0_4G14310 and AtCg00070 and AtCg00080 and AtCg00220 and AtCg00300 and AtCg00550 and AtCg00560 and AtCg00570 and AtCg00580 and AtCg00690 and AtCg00700

1390. photosystem II, EC 1.10.3.9
   2 H2O, water [chloroplast] + 4 H+, proton [chloroplast] + 4 Photon [chloroplast] + 2 Plastoquinone-9 [chloroplast] + 0.00847227 prot_G00279 [chloroplast] + 0.0043989 prot_G00287 [chloroplast] + 0.00585607 prot_G00307 [chloroplast] + 0.00411388 prot_G00566 [chloroplast] + 0.00354605 prot_G00567 [chloroplast] + 0.00863284 prot_G00585 [chloroplast] + 0.0105903 prot_G00714 [chloroplast] + 0.00334461 prot_G00915 [chloroplast] + 0.00747528 prot_G01159 [chloroplast] + 0.0170967 prot_G01589 [chloroplast] + 0.011025 prot_G01648 [chloroplast] + 0.00340117 prot_G01683 [chloroplast] + 0.0266649 prot_G01705 [chloroplast] + 0.0114665 prot_G01724 [chloroplast] + 0.00342562 prot_P56779 [chloroplast] + 0.00150243 prot_P56781 [chloroplast] + 0.0025454 prot_P56782 [chloroplast] + 0.00239724 prot_P56790 [chloroplast] + 0.00163125 prot_P60129 [chloroplast] + 0.00139477 prot_P61839 [chloroplast] + 0.00161446 prot_P62095 [chloroplast] + 0.00152104 prot_P62100 [chloroplast] + 0.00138054 prot_P62109 [chloroplast] + 0.00172321 prot_P62113 [chloroplast] -> O2, oxygen [chloroplast] + 4 H+, proton [thylakoidLumen] + 2 Plastoquinol-9 [chloroplast]
   Genes: ATTaz_0_CG10190 and ATTaz_0_CG10310 and ATTaz_0_CG10360 and ATTaz_0_CG10700 and ATTaz_0_CG11000 and ATTaz_0_1G42060 and ATTaz_0_1G59500 and ATTaz_0_1G70150 and ATTaz_0_2G13910 and ATTaz_0_2G29660 and ATTaz_0_2G29860 and ATTaz_0_3G30370 and ATTaz_0_3G46400 and ATTaz_0_4G14310 and AtCg00070 and AtCg00080 and AtCg00220 and AtCg00300 and AtCg00550 and AtCg00560 and AtCg00570 and AtCg00580 and AtCg00690 and AtCg00700

1391. photosystem II, EC 1.10.3.9
   2 H2O, water [chloroplast] + 4 H+, proton [chloroplast] + 4 Photon [chloroplast] + 2 Plastoquinone-9 [chloroplast] + 0.00847227 prot_G00279 [chloroplast] + 0.0043989 prot_G00287 [chloroplast] + 0.00585607 prot_G00307 [chloroplast] + 0.00411388 prot_G00566 [chloroplast] + 0.00354605 prot_G00567 [chloroplast] + 0.00863284 prot_G00585 [chloroplast] + 0.0105903 prot_G00714 [chloroplast] + 0.00334461 prot_G00915 [chloroplast] + 0.00747528 prot_G01159 [chloroplast] + 0.00340117 prot_G01583 [chloroplast] + 0.0170967 prot_G01589 [chloroplast] + 0.0118793 prot_G01703 [chloroplast] + 0.0266649 prot_G01705 [chloroplast] + 0.0114665 prot_G01724 [chloroplast] + 0.00342562 prot_P56779 [chloroplast] + 0.00150243 prot_P56781 [chloroplast] + 0.0025454 prot_P56782 [chloroplast] + 0.00239724 prot_P56790 [chloroplast] + 0.00163125 prot_P60129 [chloroplast] + 0.00139477 prot_P61839 [chloroplast] + 0.00161446 prot_P62095 [chloroplast] + 0.00152104 prot_P62100 [chloroplast] + 0.00138054 prot_P62109 [chloroplast] + 0.00172321 prot_P62113 [chloroplast] -> O2, oxygen [chloroplast] + 4 H+, proton [thylakoidLumen] + 2 Plastoquinol-9 [chloroplast]
   Genes: ATTaz_0_CG10110 and ATTaz_0_CG10310 and ATTaz_0_CG10360 and ATTaz_0_CG10700 and ATTaz_0_CG11080 and ATTaz_0_1G42060 and ATTaz_0_1G59500 and ATTaz_0_1G70150 and ATTaz_0_2G13910 and ATTaz_0_2G29660 and ATTaz_0_2G29860 and ATTaz_0_3G30370 and ATTaz_0_3G46400 and ATTaz_0_4G14310 and AtCg00070 and AtCg00080 and AtCg00220 and AtCg00300 and AtCg00550 and AtCg00560 and AtCg00570 and AtCg00580 and AtCg00690 and AtCg00700

1392. photosystem II, EC 1.10.3.9
   2 H2O, water [chloroplast] + 4 H+, proton [chloroplast] + 4 Photon [chloroplast] + 2 Plastoquinone-9 [chloroplast] + 0.00847227 prot_G00279 [chloroplast] + 0.0043989 prot_G00287 [chloroplast] + 0.00585607 prot_G00307 [chloroplast] + 0.00411388 prot_G00566 [chloroplast] + 0.00354605 prot_G00567 [chloroplast] + 0.00863284 prot_G00585 [chloroplast] + 0.0105903 prot_G00714 [chloroplast] + 0.00334461 prot_G00915 [chloroplast] + 0.00747528 prot_G01159 [chloroplast] + 0.0170967 prot_G01604 [chloroplast] + 0.011025 prot_G01648 [chloroplast] + 0.00340117 prot_G01676 [chloroplast] + 0.00884852 prot_G01678 [chloroplast] + 0.0266649 prot_G01705 [chloroplast] + 0.00342562 prot_P56779 [chloroplast] + 0.00150243 prot_P56781 [chloroplast] + 0.0025454 prot_P56782 [chloroplast] + 0.00239724 prot_P56790 [chloroplast] + 0.00163125 prot_P60129 [chloroplast] + 0.00139477 prot_P61839 [chloroplast] + 0.00161446 prot_P62095 [chloroplast] + 0.00152104 prot_P62100 [chloroplast] + 0.00138054 prot_P62109 [chloroplast] + 0.00172321 prot_P62113 [chloroplast] -> O2, oxygen [chloroplast] + 4 H+, proton [thylakoidLumen] + 2 Plastoquinol-9 [chloroplast]
   Genes: ATTaz_0_CG10190 and ATTaz_0_CG10250 and ATTaz_0_CG10360 and ATTaz_0_CG10850 and ATTaz_0_CG10860 and ATTaz_0_1G42060 and ATTaz_0_1G59500 and ATTaz_0_1G70150 and ATTaz_0_2G13910 and ATTaz_0_2G29660 and ATTaz_0_2G29860 and ATTaz_0_3G30370 and ATTaz_0_3G46400 and ATTaz_0_4G14310 and AtCg00070 and AtCg00080 and AtCg00220 and AtCg00300 and AtCg00550 and AtCg00560 and AtCg00570 and AtCg00580 and AtCg00690 and AtCg00700

1393. photosystem II, EC 1.10.3.9
   2 H2O, water [chloroplast] + 4 H+, proton [chloroplast] + 4 Photon [chloroplast] + 2 Plastoquinone-9 [chloroplast] + 0.00847227 prot_G00279 [chloroplast] + 0.0043989 prot_G00287 [chloroplast] + 0.00585607 prot_G00307 [chloroplast] + 0.00411388 prot_G00566 [chloroplast] + 0.00354605 prot_G00567 [chloroplast] + 0.00863284 prot_G00585 [chloroplast] + 0.0105903 prot_G00714 [chloroplast] + 0.00334461 prot_G00915 [chloroplast] + 0.00747528 prot_G01159 [chloroplast] + 0.0118793 prot_G01641 [chloroplast] + 0.00340117 prot_G01676 [chloroplast] + 0.00884852 prot_G01678 [chloroplast] + 0.0266649 prot_G01705 [chloroplast] + 0.0170967 prot_G01706 [chloroplast] + 0.00342562 prot_P56779 [chloroplast] + 0.00150243 prot_P56781 [chloroplast] + 0.0025454 prot_P56782 [chloroplast] + 0.00239724 prot_P56790 [chloroplast] + 0.00163125 prot_P60129 [chloroplast] + 0.00139477 prot_P61839 [chloroplast] + 0.00161446 prot_P62095 [chloroplast] + 0.00152104 prot_P62100 [chloroplast] + 0.00138054 prot_P62109 [chloroplast] + 0.00172321 prot_P62113 [chloroplast] -> O2, oxygen [chloroplast] + 4 H+, proton [thylakoidLumen] + 2 Plastoquinol-9 [chloroplast]
   Genes: ATTaz_0_CG10050 and ATTaz_0_CG10250 and ATTaz_0_CG10360 and ATTaz_0_CG10860 and ATTaz_0_CG10990 and ATTaz_0_1G42060 and ATTaz_0_1G59500 and ATTaz_0_1G70150 and ATTaz_0_2G13910 and ATTaz_0_2G29660 and ATTaz_0_2G29860 and ATTaz_0_3G30370 and ATTaz_0_3G46400 and ATTaz_0_4G14310 and AtCg00070 and AtCg00080 and AtCg00220 and AtCg00300 and AtCg00550 and AtCg00560 and AtCg00570 and AtCg00580 and AtCg00690 and AtCg00700

1394. photosystem II, EC 1.10.3.9
   2 H2O, water [chloroplast] + 4 H+, proton [chloroplast] + 4 Photon [chloroplast] + 2 Plastoquinone-9 [chloroplast] + 0.00847227 prot_G00279 [chloroplast] + 0.0043989 prot_G00287 [chloroplast] + 0.00585607 prot_G00307 [chloroplast] + 0.00411388 prot_G00566 [chloroplast] + 0.00354605 prot_G00567 [chloroplast] + 0.00863284 prot_G00585 [chloroplast] + 0.0105903 prot_G00714 [chloroplast] + 0.00334461 prot_G00915 [chloroplast] + 0.00747528 prot_G01159 [chloroplast] + 0.0170967 prot_G01604 [chloroplast] + 0.0118793 prot_G01641 [chloroplast] + 0.00884852 prot_G01678 [chloroplast] + 0.00340117 prot_G01683 [chloroplast] + 0.0266649 prot_G01705 [chloroplast] + 0.00342562 prot_P56779 [chloroplast] + 0.00150243 prot_P56781 [chloroplast] + 0.0025454 prot_P56782 [chloroplast] + 0.00239724 prot_P56790 [chloroplast] + 0.00163125 prot_P60129 [chloroplast] + 0.00139477 prot_P61839 [chloroplast] + 0.00161446 prot_P62095 [chloroplast] + 0.00152104 prot_P62100 [chloroplast] + 0.00138054 prot_P62109 [chloroplast] + 0.00172321 prot_P62113 [chloroplast] -> O2, oxygen [chloroplast] + 4 H+, proton [thylakoidLumen] + 2 Plastoquinol-9 [chloroplast]
   Genes: ATTaz_0_CG10050 and ATTaz_0_CG10250 and ATTaz_0_CG10360 and ATTaz_0_CG10850 and ATTaz_0_CG11000 and ATTaz_0_1G42060 and ATTaz_0_1G59500 and ATTaz_0_1G70150 and ATTaz_0_2G13910 and ATTaz_0_2G29660 and ATTaz_0_2G29860 and ATTaz_0_3G30370 and ATTaz_0_3G46400 and ATTaz_0_4G14310 and AtCg00070 and AtCg00080 and AtCg00220 and AtCg00300 and AtCg00550 and AtCg00560 and AtCg00570 and AtCg00580 and AtCg00690 and AtCg00700

1395. photosystem II, EC 1.10.3.9
   2 H2O, water [chloroplast] + 4 H+, proton [chloroplast] + 4 Photon [chloroplast] + 2 Plastoquinone-9 [chloroplast] + 0.00847227 prot_G00279 [chloroplast] + 0.0043989 prot_G00287 [chloroplast] + 0.00585607 prot_G00307 [chloroplast] + 0.00411388 prot_G00566 [chloroplast] + 0.00354605 prot_G00567 [chloroplast] + 0.00863284 prot_G00585 [chloroplast] + 0.0105903 prot_G00714 [chloroplast] + 0.00334461 prot_G00915 [chloroplast] + 0.00747528 prot_G01159 [chloroplast] + 0.00340117 prot_G01583 [chloroplast] + 0.0170967 prot_G01597 [chloroplast] + 0.011025 prot_G01648 [chloroplast] + 0.0266649 prot_G01705 [chloroplast] + 0.0114665 prot_G01724 [chloroplast] + 0.00342562 prot_P56779 [chloroplast] + 0.00150243 prot_P56781 [chloroplast] + 0.0025454 prot_P56782 [chloroplast] + 0.00239724 prot_P56790 [chloroplast] + 0.00163125 prot_P60129 [chloroplast] + 0.00139477 prot_P61839 [chloroplast] + 0.00161446 prot_P62095 [chloroplast] + 0.00152104 prot_P62100 [chloroplast] + 0.00138054 prot_P62109 [chloroplast] + 0.00172321 prot_P62113 [chloroplast] -> O2, oxygen [chloroplast] + 4 H+, proton [thylakoidLumen] + 2 Plastoquinol-9 [chloroplast]
   Genes: ATTaz_0_CG10190 and ATTaz_0_CG10310 and ATTaz_0_CG10360 and ATTaz_0_CG10560 and ATTaz_0_CG11080 and ATTaz_0_1G42060 and ATTaz_0_1G59500 and ATTaz_0_1G70150 and ATTaz_0_2G13910 and ATTaz_0_2G29660 and ATTaz_0_2G29860 and ATTaz_0_3G30370 and ATTaz_0_3G46400 and ATTaz_0_4G14310 and AtCg00070 and AtCg00080 and AtCg00220 and AtCg00300 and AtCg00550 and AtCg00560 and AtCg00570 and AtCg00580 and AtCg00690 and AtCg00700

1396. photosystem II, EC 1.10.3.9
   2 H2O, water [chloroplast] + 4 H+, proton [chloroplast] + 4 Photon [chloroplast] + 2 Plastoquinone-9 [chloroplast] + 0.00847227 prot_G00279 [chloroplast] + 0.0043989 prot_G00287 [chloroplast] + 0.00585607 prot_G00307 [chloroplast] + 0.00411388 prot_G00566 [chloroplast] + 0.00354605 prot_G00567 [chloroplast] + 0.00863284 prot_G00585 [chloroplast] + 0.0105903 prot_G00714 [chloroplast] + 0.00334461 prot_G00915 [chloroplast] + 0.00747528 prot_G01159 [chloroplast] + 0.00340117 prot_G01626 [chloroplast] + 0.011025 prot_G01648 [chloroplast] + 0.00884852 prot_G01678 [chloroplast] + 0.0266649 prot_G01705 [chloroplast] + 0.0170967 prot_G01706 [chloroplast] + 0.00342562 prot_P56779 [chloroplast] + 0.00150243 prot_P56781 [chloroplast] + 0.0025454 prot_P56782 [chloroplast] + 0.00239724 prot_P56790 [chloroplast] + 0.00163125 prot_P60129 [chloroplast] + 0.00139477 prot_P61839 [chloroplast] + 0.00161446 prot_P62095 [chloroplast] + 0.00152104 prot_P62100 [chloroplast] + 0.00138054 prot_P62109 [chloroplast] + 0.00172321 prot_P62113 [chloroplast] -> O2, oxygen [chloroplast] + 4 H+, proton [thylakoidLumen] + 2 Plastoquinol-9 [chloroplast]
   Genes: ATTaz_0_CG10190 and ATTaz_0_CG10250 and ATTaz_0_CG10360 and ATTaz_0_CG10710 and ATTaz_0_CG10990 and ATTaz_0_1G42060 and ATTaz_0_1G59500 and ATTaz_0_1G70150 and ATTaz_0_2G13910 and ATTaz_0_2G29660 and ATTaz_0_2G29860 and ATTaz_0_3G30370 and ATTaz_0_3G46400 and ATTaz_0_4G14310 and AtCg00070 and AtCg00080 and AtCg00220 and AtCg00300 and AtCg00550 and AtCg00560 and AtCg00570 and AtCg00580 and AtCg00690 and AtCg00700

1397. photosystem II, EC 1.10.3.9
   2 H2O, water [chloroplast] + 4 H+, proton [chloroplast] + 4 Photon [chloroplast] + 2 Plastoquinone-9 [chloroplast] + 0.00847227 prot_G00279 [chloroplast] + 0.0043989 prot_G00287 [chloroplast] + 0.00585607 prot_G00307 [chloroplast] + 0.00411388 prot_G00566 [chloroplast] + 0.00354605 prot_G00567 [chloroplast] + 0.00863284 prot_G00585 [chloroplast] + 0.0105903 prot_G00714 [chloroplast] + 0.00334461 prot_G00915 [chloroplast] + 0.00747528 prot_G01159 [chloroplast] + 0.0170967 prot_G01589 [chloroplast] + 0.011025 prot_G01648 [chloroplast] + 0.00884852 prot_G01678 [chloroplast] + 0.00340117 prot_G01683 [chloroplast] + 0.0266649 prot_G01705 [chloroplast] + 0.00342562 prot_P56779 [chloroplast] + 0.00150243 prot_P56781 [chloroplast] + 0.0025454 prot_P56782 [chloroplast] + 0.00239724 prot_P56790 [chloroplast] + 0.00163125 prot_P60129 [chloroplast] + 0.00139477 prot_P61839 [chloroplast] + 0.00161446 prot_P62095 [chloroplast] + 0.00152104 prot_P62100 [chloroplast] + 0.00138054 prot_P62109 [chloroplast] + 0.00172321 prot_P62113 [chloroplast] -> O2, oxygen [chloroplast] + 4 H+, proton [thylakoidLumen] + 2 Plastoquinol-9 [chloroplast]
   Genes: ATTaz_0_CG10190 and ATTaz_0_CG10250 and ATTaz_0_CG10360 and ATTaz_0_CG10700 and ATTaz_0_CG11000 and ATTaz_0_1G42060 and ATTaz_0_1G59500 and ATTaz_0_1G70150 and ATTaz_0_2G13910 and ATTaz_0_2G29660 and ATTaz_0_2G29860 and ATTaz_0_3G30370 and ATTaz_0_3G46400 and ATTaz_0_4G14310 and AtCg00070 and AtCg00080 and AtCg00220 and AtCg00300 and AtCg00550 and AtCg00560 and AtCg00570 and AtCg00580 and AtCg00690 and AtCg00700

1398. photosystem II, EC 1.10.3.9
   2 H2O, water [chloroplast] + 4 H+, proton [chloroplast] + 4 Photon [chloroplast] + 2 Plastoquinone-9 [chloroplast] + 0.00847227 prot_G00279 [chloroplast] + 0.0043989 prot_G00287 [chloroplast] + 0.00585607 prot_G00307 [chloroplast] + 0.00411388 prot_G00566 [chloroplast] + 0.00354605 prot_G00567 [chloroplast] + 0.00863284 prot_G00585 [chloroplast] + 0.00334461 prot_G00915 [chloroplast] + 0.00721216 prot_G01119 [chloroplast] + 0.0106272 prot_G01304 [chloroplast] + 0.0170967 prot_G01604 [chloroplast] + 0.0118793 prot_G01641 [chloroplast] + 0.00340117 prot_G01676 [chloroplast] + 0.0266649 prot_G01705 [chloroplast] + 0.0114665 prot_G01724 [chloroplast] + 0.00342562 prot_P56779 [chloroplast] + 0.00150243 prot_P56781 [chloroplast] + 0.0025454 prot_P56782 [chloroplast] + 0.00239724 prot_P56790 [chloroplast] + 0.00163125 prot_P60129 [chloroplast] + 0.00139477 prot_P61839 [chloroplast] + 0.00161446 prot_P62095 [chloroplast] + 0.00152104 prot_P62100 [chloroplast] + 0.00138054 prot_P62109 [chloroplast] + 0.00172321 prot_P62113 [chloroplast] -> O2, oxygen [chloroplast] + 4 H+, proton [thylakoidLumen] + 2 Plastoquinol-9 [chloroplast]
   Genes: ATTaz_0_CG10050 and ATTaz_0_CG10310 and ATTaz_0_CG10360 and ATTaz_0_CG10850 and ATTaz_0_CG10860 and ATTaz_0_1G42060 and ATTaz_0_1G59500 and ATTaz_0_1G70150 and ATTaz_0_2G13910 and ATTaz_0_2G29660 and ATTaz_0_2G29860 and ATTaz_0_3G30370 and ATTaz_0_4G28460 and ATTaz_0_5G64940 and AtCg00070 and AtCg00080 and AtCg00220 and AtCg00300 and AtCg00550 and AtCg00560 and AtCg00570 and AtCg00580 and AtCg00690 and AtCg00700

1399. photosystem II, EC 1.10.3.9
   2 H2O, water [chloroplast] + 4 H+, proton [chloroplast] + 4 Photon [chloroplast] + 2 Plastoquinone-9 [chloroplast] + 0.00847227 prot_G00279 [chloroplast] + 0.0043989 prot_G00287 [chloroplast] + 0.00585607 prot_G00307 [chloroplast] + 0.00411388 prot_G00566 [chloroplast] + 0.00354605 prot_G00567 [chloroplast] + 0.00863284 prot_G00585 [chloroplast] + 0.0105903 prot_G00714 [chloroplast] + 0.00334461 prot_G00915 [chloroplast] + 0.00747528 prot_G01159 [chloroplast] + 0.00340117 prot_G01583 [chloroplast] + 0.0170967 prot_G01589 [chloroplast] + 0.00884852 prot_G01678 [chloroplast] + 0.0118793 prot_G01703 [chloroplast] + 0.0266649 prot_G01705 [chloroplast] + 0.00342562 prot_P56779 [chloroplast] + 0.00150243 prot_P56781 [chloroplast] + 0.0025454 prot_P56782 [chloroplast] + 0.00239724 prot_P56790 [chloroplast] + 0.00163125 prot_P60129 [chloroplast] + 0.00139477 prot_P61839 [chloroplast] + 0.00161446 prot_P62095 [chloroplast] + 0.00152104 prot_P62100 [chloroplast] + 0.00138054 prot_P62109 [chloroplast] + 0.00172321 prot_P62113 [chloroplast] -> O2, oxygen [chloroplast] + 4 H+, proton [thylakoidLumen] + 2 Plastoquinol-9 [chloroplast]
   Genes: ATTaz_0_CG10110 and ATTaz_0_CG10250 and ATTaz_0_CG10360 and ATTaz_0_CG10700 and ATTaz_0_CG11080 and ATTaz_0_1G42060 and ATTaz_0_1G59500 and ATTaz_0_1G70150 and ATTaz_0_2G13910 and ATTaz_0_2G29660 and ATTaz_0_2G29860 and ATTaz_0_3G30370 and ATTaz_0_3G46400 and ATTaz_0_4G14310 and AtCg00070 and AtCg00080 and AtCg00220 and AtCg00300 and AtCg00550 and AtCg00560 and AtCg00570 and AtCg00580 and AtCg00690 and AtCg00700

1400. photosystem II, EC 1.10.3.9
   2 H2O, water [chloroplast] + 4 H+, proton [chloroplast] + 4 Photon [chloroplast] + 2 Plastoquinone-9 [chloroplast] + 0.00847227 prot_G00279 [chloroplast] + 0.0043989 prot_G00287 [chloroplast] + 0.00585607 prot_G00307 [chloroplast] + 0.00411388 prot_G00566 [chloroplast] + 0.00354605 prot_G00567 [chloroplast] + 0.00863284 prot_G00585 [chloroplast] + 0.0105903 prot_G00714 [chloroplast] + 0.00334461 prot_G00915 [chloroplast] + 0.00747528 prot_G01159 [chloroplast] + 0.00340117 prot_G01583 [chloroplast] + 0.0170967 prot_G01589 [chloroplast] + 0.0118793 prot_G01641 [chloroplast] + 0.0266649 prot_G01705 [chloroplast] + 0.0114665 prot_G01724 [chloroplast] + 0.00342562 prot_P56779 [chloroplast] + 0.00150243 prot_P56781 [chloroplast] + 0.0025454 prot_P56782 [chloroplast] + 0.00239724 prot_P56790 [chloroplast] + 0.00163125 prot_P60129 [chloroplast] + 0.00139477 prot_P61839 [chloroplast] + 0.00161446 prot_P62095 [chloroplast] + 0.00152104 prot_P62100 [chloroplast] + 0.00138054 prot_P62109 [chloroplast] + 0.00172321 prot_P62113 [chloroplast] -> O2, oxygen [chloroplast] + 4 H+, proton [thylakoidLumen] + 2 Plastoquinol-9 [chloroplast]
   Genes: ATTaz_0_CG10050 and ATTaz_0_CG10310 and ATTaz_0_CG10360 and ATTaz_0_CG10700 and ATTaz_0_CG11080 and ATTaz_0_1G42060 and ATTaz_0_1G59500 and ATTaz_0_1G70150 and ATTaz_0_2G13910 and ATTaz_0_2G29660 and ATTaz_0_2G29860 and ATTaz_0_3G30370 and ATTaz_0_3G46400 and ATTaz_0_4G14310 and AtCg00070 and AtCg00080 and AtCg00220 and AtCg00300 and AtCg00550 and AtCg00560 and AtCg00570 and AtCg00580 and AtCg00690 and AtCg00700

1401. photosystem II, EC 1.10.3.9
   2 H2O, water [chloroplast] + 4 H+, proton [chloroplast] + 4 Photon [chloroplast] + 2 Plastoquinone-9 [chloroplast] + 0.00847227 prot_G00279 [chloroplast] + 0.0043989 prot_G00287 [chloroplast] + 0.00585607 prot_G00307 [chloroplast] + 0.00411388 prot_G00566 [chloroplast] + 0.00354605 prot_G00567 [chloroplast] + 0.00863284 prot_G00585 [chloroplast] + 0.0105903 prot_G00714 [chloroplast] + 0.00334461 prot_G00915 [chloroplast] + 0.00747528 prot_G01159 [chloroplast] + 0.0170967 prot_G01604 [chloroplast] + 0.00340117 prot_G01676 [chloroplast] + 0.0118793 prot_G01703 [chloroplast] + 0.0266649 prot_G01705 [chloroplast] + 0.0114665 prot_G01724 [chloroplast] + 0.00342562 prot_P56779 [chloroplast] + 0.00150243 prot_P56781 [chloroplast] + 0.0025454 prot_P56782 [chloroplast] + 0.00239724 prot_P56790 [chloroplast] + 0.00163125 prot_P60129 [chloroplast] + 0.00139477 prot_P61839 [chloroplast] + 0.00161446 prot_P62095 [chloroplast] + 0.00152104 prot_P62100 [chloroplast] + 0.00138054 prot_P62109 [chloroplast] + 0.00172321 prot_P62113 [chloroplast] -> O2, oxygen [chloroplast] + 4 H+, proton [thylakoidLumen] + 2 Plastoquinol-9 [chloroplast]
   Genes: ATTaz_0_CG10110 and ATTaz_0_CG10310 and ATTaz_0_CG10360 and ATTaz_0_CG10850 and ATTaz_0_CG10860 and ATTaz_0_1G42060 and ATTaz_0_1G59500 and ATTaz_0_1G70150 and ATTaz_0_2G13910 and ATTaz_0_2G29660 and ATTaz_0_2G29860 and ATTaz_0_3G30370 and ATTaz_0_3G46400 and ATTaz_0_4G14310 and AtCg00070 and AtCg00080 and AtCg00220 and AtCg00300 and AtCg00550 and AtCg00560 and AtCg00570 and AtCg00580 and AtCg00690 and AtCg00700

1402. photosystem II, EC 1.10.3.9
   2 H2O, water [chloroplast] + 4 H+, proton [chloroplast] + 4 Photon [chloroplast] + 2 Plastoquinone-9 [chloroplast] + 0.00847227 prot_G00279 [chloroplast] + 0.0043989 prot_G00287 [chloroplast] + 0.00585607 prot_G00307 [chloroplast] + 0.00411388 prot_G00566 [chloroplast] + 0.00354605 prot_G00567 [chloroplast] + 0.00863284 prot_G00585 [chloroplast] + 0.0105903 prot_G00714 [chloroplast] + 0.00334461 prot_G00915 [chloroplast] + 0.00747528 prot_G01159 [chloroplast] + 0.00340117 prot_G01626 [chloroplast] + 0.0118793 prot_G01703 [chloroplast] + 0.0266649 prot_G01705 [chloroplast] + 0.0170967 prot_G01706 [chloroplast] + 0.0114665 prot_G01724 [chloroplast] + 0.00342562 prot_P56779 [chloroplast] + 0.00150243 prot_P56781 [chloroplast] + 0.0025454 prot_P56782 [chloroplast] + 0.00239724 prot_P56790 [chloroplast] + 0.00163125 prot_P60129 [chloroplast] + 0.00139477 prot_P61839 [chloroplast] + 0.00161446 prot_P62095 [chloroplast] + 0.00152104 prot_P62100 [chloroplast] + 0.00138054 prot_P62109 [chloroplast] + 0.00172321 prot_P62113 [chloroplast] -> O2, oxygen [chloroplast] + 4 H+, proton [thylakoidLumen] + 2 Plastoquinol-9 [chloroplast]
   Genes: ATTaz_0_CG10110 and ATTaz_0_CG10310 and ATTaz_0_CG10360 and ATTaz_0_CG10710 and ATTaz_0_CG10990 and ATTaz_0_1G42060 and ATTaz_0_1G59500 and ATTaz_0_1G70150 and ATTaz_0_2G13910 and ATTaz_0_2G29660 and ATTaz_0_2G29860 and ATTaz_0_3G30370 and ATTaz_0_3G46400 and ATTaz_0_4G14310 and AtCg00070 and AtCg00080 and AtCg00220 and AtCg00300 and AtCg00550 and AtCg00560 and AtCg00570 and AtCg00580 and AtCg00690 and AtCg00700

1403. photosystem II, EC 1.10.3.9
   2 H2O, water [chloroplast] + 4 H+, proton [chloroplast] + 4 Photon [chloroplast] + 2 Plastoquinone-9 [chloroplast] + 0.00847227 prot_G00279 [chloroplast] + 0.0043989 prot_G00287 [chloroplast] + 0.00585607 prot_G00307 [chloroplast] + 0.00411388 prot_G00566 [chloroplast] + 0.00354605 prot_G00567 [chloroplast] + 0.00863284 prot_G00585 [chloroplast] + 0.0105903 prot_G00714 [chloroplast] + 0.00334461 prot_G00915 [chloroplast] + 0.00747528 prot_G01159 [chloroplast] + 0.0170967 prot_G01589 [chloroplast] + 0.00340117 prot_G01683 [chloroplast] + 0.0118793 prot_G01703 [chloroplast] + 0.0266649 prot_G01705 [chloroplast] + 0.0114665 prot_G01724 [chloroplast] + 0.00342562 prot_P56779 [chloroplast] + 0.00150243 prot_P56781 [chloroplast] + 0.0025454 prot_P56782 [chloroplast] + 0.00239724 prot_P56790 [chloroplast] + 0.00163125 prot_P60129 [chloroplast] + 0.00139477 prot_P61839 [chloroplast] + 0.00161446 prot_P62095 [chloroplast] + 0.00152104 prot_P62100 [chloroplast] + 0.00138054 prot_P62109 [chloroplast] + 0.00172321 prot_P62113 [chloroplast] -> O2, oxygen [chloroplast] + 4 H+, proton [thylakoidLumen] + 2 Plastoquinol-9 [chloroplast]
   Genes: ATTaz_0_CG10110 and ATTaz_0_CG10310 and ATTaz_0_CG10360 and ATTaz_0_CG10700 and ATTaz_0_CG11000 and ATTaz_0_1G42060 and ATTaz_0_1G59500 and ATTaz_0_1G70150 and ATTaz_0_2G13910 and ATTaz_0_2G29660 and ATTaz_0_2G29860 and ATTaz_0_3G30370 and ATTaz_0_3G46400 and ATTaz_0_4G14310 and AtCg00070 and AtCg00080 and AtCg00220 and AtCg00300 and AtCg00550 and AtCg00560 and AtCg00570 and AtCg00580 and AtCg00690 and AtCg00700

1404. photosystem II, EC 1.10.3.9
   2 H2O, water [chloroplast] + 4 H+, proton [chloroplast] + 4 Photon [chloroplast] + 2 Plastoquinone-9 [chloroplast] + 0.00847227 prot_G00279 [chloroplast] + 0.0043989 prot_G00287 [chloroplast] + 0.00585607 prot_G00307 [chloroplast] + 0.00411388 prot_G00566 [chloroplast] + 0.00354605 prot_G00567 [chloroplast] + 0.00863284 prot_G00585 [chloroplast] + 0.0105903 prot_G00714 [chloroplast] + 0.00334461 prot_G00915 [chloroplast] + 0.00747528 prot_G01159 [chloroplast] + 0.00340117 prot_G01583 [chloroplast] + 0.0170967 prot_G01597 [chloroplast] + 0.011025 prot_G01648 [chloroplast] + 0.00884852 prot_G01678 [chloroplast] + 0.0266649 prot_G01705 [chloroplast] + 0.00342562 prot_P56779 [chloroplast] + 0.00150243 prot_P56781 [chloroplast] + 0.0025454 prot_P56782 [chloroplast] + 0.00239724 prot_P56790 [chloroplast] + 0.00163125 prot_P60129 [chloroplast] + 0.00139477 prot_P61839 [chloroplast] + 0.00161446 prot_P62095 [chloroplast] + 0.00152104 prot_P62100 [chloroplast] + 0.00138054 prot_P62109 [chloroplast] + 0.00172321 prot_P62113 [chloroplast] -> O2, oxygen [chloroplast] + 4 H+, proton [thylakoidLumen] + 2 Plastoquinol-9 [chloroplast]
   Genes: ATTaz_0_CG10190 and ATTaz_0_CG10250 and ATTaz_0_CG10360 and ATTaz_0_CG10560 and ATTaz_0_CG11080 and ATTaz_0_1G42060 and ATTaz_0_1G59500 and ATTaz_0_1G70150 and ATTaz_0_2G13910 and ATTaz_0_2G29660 and ATTaz_0_2G29860 and ATTaz_0_3G30370 and ATTaz_0_3G46400 and ATTaz_0_4G14310 and AtCg00070 and AtCg00080 and AtCg00220 and AtCg00300 and AtCg00550 and AtCg00560 and AtCg00570 and AtCg00580 and AtCg00690 and AtCg00700

1405. photosystem II, EC 1.10.3.9
   2 H2O, water [chloroplast] + 4 H+, proton [chloroplast] + 4 Photon [chloroplast] + 2 Plastoquinone-9 [chloroplast] + 0.00847227 prot_G00279 [chloroplast] + 0.0043989 prot_G00287 [chloroplast] + 0.00585607 prot_G00307 [chloroplast] + 0.00411388 prot_G00566 [chloroplast] + 0.00354605 prot_G00567 [chloroplast] + 0.00863284 prot_G00585 [chloroplast] + 0.0105903 prot_G00714 [chloroplast] + 0.00334461 prot_G00915 [chloroplast] + 0.00747528 prot_G01159 [chloroplast] + 0.00340117 prot_G01583 [chloroplast] + 0.0170967 prot_G01589 [chloroplast] + 0.0118793 prot_G01641 [chloroplast] + 0.00884852 prot_G01678 [chloroplast] + 0.0266649 prot_G01705 [chloroplast] + 0.00342562 prot_P56779 [chloroplast] + 0.00150243 prot_P56781 [chloroplast] + 0.0025454 prot_P56782 [chloroplast] + 0.00239724 prot_P56790 [chloroplast] + 0.00163125 prot_P60129 [chloroplast] + 0.00139477 prot_P61839 [chloroplast] + 0.00161446 prot_P62095 [chloroplast] + 0.00152104 prot_P62100 [chloroplast] + 0.00138054 prot_P62109 [chloroplast] + 0.00172321 prot_P62113 [chloroplast] -> O2, oxygen [chloroplast] + 4 H+, proton [thylakoidLumen] + 2 Plastoquinol-9 [chloroplast]
   Genes: ATTaz_0_CG10050 and ATTaz_0_CG10250 and ATTaz_0_CG10360 and ATTaz_0_CG10700 and ATTaz_0_CG11080 and ATTaz_0_1G42060 and ATTaz_0_1G59500 and ATTaz_0_1G70150 and ATTaz_0_2G13910 and ATTaz_0_2G29660 and ATTaz_0_2G29860 and ATTaz_0_3G30370 and ATTaz_0_3G46400 and ATTaz_0_4G14310 and AtCg00070 and AtCg00080 and AtCg00220 and AtCg00300 and AtCg00550 and AtCg00560 and AtCg00570 and AtCg00580 and AtCg00690 and AtCg00700

1406. photosystem II, EC 1.10.3.9
   2 H2O, water [chloroplast] + 4 H+, proton [chloroplast] + 4 Photon [chloroplast] + 2 Plastoquinone-9 [chloroplast] + 0.00847227 prot_G00279 [chloroplast] + 0.0043989 prot_G00287 [chloroplast] + 0.00585607 prot_G00307 [chloroplast] + 0.00411388 prot_G00566 [chloroplast] + 0.00354605 prot_G00567 [chloroplast] + 0.00863284 prot_G00585 [chloroplast] + 0.0105903 prot_G00714 [chloroplast] + 0.00334461 prot_G00915 [chloroplast] + 0.00747528 prot_G01159 [chloroplast] + 0.0170967 prot_G01604 [chloroplast] + 0.00340117 prot_G01676 [chloroplast] + 0.00884852 prot_G01678 [chloroplast] + 0.0118793 prot_G01703 [chloroplast] + 0.0266649 prot_G01705 [chloroplast] + 0.00342562 prot_P56779 [chloroplast] + 0.00150243 prot_P56781 [chloroplast] + 0.0025454 prot_P56782 [chloroplast] + 0.00239724 prot_P56790 [chloroplast] + 0.00163125 prot_P60129 [chloroplast] + 0.00139477 prot_P61839 [chloroplast] + 0.00161446 prot_P62095 [chloroplast] + 0.00152104 prot_P62100 [chloroplast] + 0.00138054 prot_P62109 [chloroplast] + 0.00172321 prot_P62113 [chloroplast] -> O2, oxygen [chloroplast] + 4 H+, proton [thylakoidLumen] + 2 Plastoquinol-9 [chloroplast]
   Genes: ATTaz_0_CG10110 and ATTaz_0_CG10250 and ATTaz_0_CG10360 and ATTaz_0_CG10850 and ATTaz_0_CG10860 and ATTaz_0_1G42060 and ATTaz_0_1G59500 and ATTaz_0_1G70150 and ATTaz_0_2G13910 and ATTaz_0_2G29660 and ATTaz_0_2G29860 and ATTaz_0_3G30370 and ATTaz_0_3G46400 and ATTaz_0_4G14310 and AtCg00070 and AtCg00080 and AtCg00220 and AtCg00300 and AtCg00550 and AtCg00560 and AtCg00570 and AtCg00580 and AtCg00690 and AtCg00700

1407. photosystem II, EC 1.10.3.9
   2 H2O, water [chloroplast] + 4 H+, proton [chloroplast] + 4 Photon [chloroplast] + 2 Plastoquinone-9 [chloroplast] + 0.00847227 prot_G00279 [chloroplast] + 0.0043989 prot_G00287 [chloroplast] + 0.00585607 prot_G00307 [chloroplast] + 0.00411388 prot_G00566 [chloroplast] + 0.00354605 prot_G00567 [chloroplast] + 0.00863284 prot_G00585 [chloroplast] + 0.0105903 prot_G00714 [chloroplast] + 0.00334461 prot_G00915 [chloroplast] + 0.00747528 prot_G01159 [chloroplast] + 0.0170967 prot_G01604 [chloroplast] + 0.0118793 prot_G01641 [chloroplast] + 0.00340117 prot_G01676 [chloroplast] + 0.0266649 prot_G01705 [chloroplast] + 0.0114665 prot_G01724 [chloroplast] + 0.00342562 prot_P56779 [chloroplast] + 0.00150243 prot_P56781 [chloroplast] + 0.0025454 prot_P56782 [chloroplast] + 0.00239724 prot_P56790 [chloroplast] + 0.00163125 prot_P60129 [chloroplast] + 0.00139477 prot_P61839 [chloroplast] + 0.00161446 prot_P62095 [chloroplast] + 0.00152104 prot_P62100 [chloroplast] + 0.00138054 prot_P62109 [chloroplast] + 0.00172321 prot_P62113 [chloroplast] -> O2, oxygen [chloroplast] + 4 H+, proton [thylakoidLumen] + 2 Plastoquinol-9 [chloroplast]
   Genes: ATTaz_0_CG10050 and ATTaz_0_CG10310 and ATTaz_0_CG10360 and ATTaz_0_CG10850 and ATTaz_0_CG10860 and ATTaz_0_1G42060 and ATTaz_0_1G59500 and ATTaz_0_1G70150 and ATTaz_0_2G13910 and ATTaz_0_2G29660 and ATTaz_0_2G29860 and ATTaz_0_3G30370 and ATTaz_0_3G46400 and ATTaz_0_4G14310 and AtCg00070 and AtCg00080 and AtCg00220 and AtCg00300 and AtCg00550 and AtCg00560 and AtCg00570 and AtCg00580 and AtCg00690 and AtCg00700

1408. photosystem II, EC 1.10.3.9
   2 H2O, water [chloroplast] + 4 H+, proton [chloroplast] + 4 Photon [chloroplast] + 2 Plastoquinone-9 [chloroplast] + 0.00847227 prot_G00279 [chloroplast] + 0.0043989 prot_G00287 [chloroplast] + 0.00585607 prot_G00307 [chloroplast] + 0.00411388 prot_G00566 [chloroplast] + 0.00354605 prot_G00567 [chloroplast] + 0.00863284 prot_G00585 [chloroplast] + 0.0105903 prot_G00714 [chloroplast] + 0.00334461 prot_G00915 [chloroplast] + 0.00747528 prot_G01159 [chloroplast] + 0.0170967 prot_G01604 [chloroplast] + 0.00340117 prot_G01626 [chloroplast] + 0.011025 prot_G01648 [chloroplast] + 0.0266649 prot_G01705 [chloroplast] + 0.0114665 prot_G01724 [chloroplast] + 0.00342562 prot_P56779 [chloroplast] + 0.00150243 prot_P56781 [chloroplast] + 0.0025454 prot_P56782 [chloroplast] + 0.00239724 prot_P56790 [chloroplast] + 0.00163125 prot_P60129 [chloroplast] + 0.00139477 prot_P61839 [chloroplast] + 0.00161446 prot_P62095 [chloroplast] + 0.00152104 prot_P62100 [chloroplast] + 0.00138054 prot_P62109 [chloroplast] + 0.00172321 prot_P62113 [chloroplast] -> O2, oxygen [chloroplast] + 4 H+, proton [thylakoidLumen] + 2 Plastoquinol-9 [chloroplast]
   Genes: ATTaz_0_CG10190 and ATTaz_0_CG10310 and ATTaz_0_CG10360 and ATTaz_0_CG10710 and ATTaz_0_CG10850 and ATTaz_0_1G42060 and ATTaz_0_1G59500 and ATTaz_0_1G70150 and ATTaz_0_2G13910 and ATTaz_0_2G29660 and ATTaz_0_2G29860 and ATTaz_0_3G30370 and ATTaz_0_3G46400 and ATTaz_0_4G14310 and AtCg00070 and AtCg00080 and AtCg00220 and AtCg00300 and AtCg00550 and AtCg00560 and AtCg00570 and AtCg00580 and AtCg00690 and AtCg00700

Subsystem: Lightreactions